Pathway: Riboflavin metabolism - Endozoicomonas sp. GU-1
KEGG pathway eng00740
Organism: Endozoicomonas sp. GU-1 (Prokaryotes > Bacteria > other Gammaproteobacteria > Endozoicomonas)
Derived from the reference map by orthology, which does not show that the pathway is active here.
Only part of this genome's gene assignments is listed here.
Class: Metabolism > Metabolism of cofactors and vitamins

Riboflavin biosynthesis, plants and bacteria, GTP => riboflavin/FMN/FAD (module M00125, complete in this genome)
(1) GTP => 2,5-Diamino-6-(5-phospho-D-ribosylamino)pyrimidin-4(3H)-one. GTP + 4 H2O <=> Formate + 2,5-Diamino-6-(5-phospho-D-ribosylamino)pyrimidin-4(3H)-one + 2 Orthophosphate (R00425, EC 3.5.4.25). Catalysed by GTP cyclohydrolase II: ribA (O2T12_20345); 3,4-dihydroxy 2-butanone 4-phosphate synthase / GTP cyclohydrolase II: ribBA (O2T12_20320).
(2) 2,5-Diamino-6-(5-phospho-D-ribosylamino)pyrimidin-4(3H)-one => 5-Amino-6-(5'-phosphoribosylamino)uracil. 2,5-Diamino-6-(5-phospho-D-ribosylamino)pyrimidin-4(3H)-one + H2O <=> 5-Amino-6-(5'-phosphoribosylamino)uracil + Ammonia (R03459, EC 3.5.4.26). Catalysed by diaminohydroxyphosphoribosylaminopyrimidine deaminase / 5-amino-6-(5-phosphoribosylamino)uracil reductase: ribD (O2T12_20305).
(3) 5-Amino-6-(5'-phosphoribosylamino)uracil => 5-Amino-6-(5'-phospho-D-ribitylamino)uracil. 5-Amino-6-(5'-phospho-D-ribitylamino)uracil + NADP+ <=> 5-Amino-6-(5'-phosphoribosylamino)uracil + NADPH + H+ (R03458, EC 1.1.1.193). Catalysed by diaminohydroxyphosphoribosylaminopyrimidine deaminase / 5-amino-6-(5-phosphoribosylamino)uracil reductase: ribD.
(4) 5-Amino-6-(5'-phospho-D-ribitylamino)uracil => 5-Amino-6-(1-D-ribitylamino)uracil. 5-Amino-6-(5'-phospho-D-ribitylamino)uracil + H2O <=> 5-Amino-6-(1-D-ribitylamino)uracil + Orthophosphate (R07280, EC 3.1.3.104). Catalysed by FMN hydrolase / 5-amino-6-(5-phospho-D-ribitylamino)uracil phosphatase: O2T12_01175.
(5) New starting compound: D-Ribulose 5-phosphate => L-3,4-Dihydroxybutan-2-one 4-phosphate. D-Ribulose 5-phosphate <=> L-3,4-Dihydroxybutan-2-one 4-phosphate + Formate (R07281, EC 4.1.99.12). Catalysed by 3,4-dihydroxy 2-butanone 4-phosphate synthase / GTP cyclohydrolase II: ribBA.
(6) 5-Amino-6-(1-D-ribitylamino)uracil + L-3,4-Dihydroxybutan-2-one 4-phosphate => 6,7-Dimethyl-8-(D-ribityl)lumazine. 5-Amino-6-(1-D-ribitylamino)uracil + L-3,4-Dihydroxybutan-2-one 4-phosphate <=> 6,7-Dimethyl-8-(D-ribityl)lumazine + 2 H2O + Orthophosphate (R04457, EC 2.5.1.78). Catalysed by 6,7-dimethyl-8-ribityllumazine synthase: ribH (O2T12_20050).
(7) 6,7-Dimethyl-8-(D-ribityl)lumazine => Riboflavin. 2 6,7-Dimethyl-8-(D-ribityl)lumazine <=> Riboflavin + 5-Amino-6-(1-D-ribitylamino)uracil (R00066, EC 2.5.1.9). Catalysed by riboflavin synthase: O2T12_14665.
(8) Riboflavin => FMN. ATP + Riboflavin <=> ADP + FMN (R00549, EC 2.7.1.26). Catalysed by riboflavin kinase / FMN adenylyltransferase: ribF (O2T12_05875).
(9) FMN => FAD. ATP + FMN <=> Diphosphate + FAD (R00161, EC 2.7.7.2). Catalysed by riboflavin kinase / FMN adenylyltransferase: ribF.

Further reactions
FMN => Riboflavin. FMN + H2O <=> Riboflavin + Orthophosphate (R00548, EC 3.1.3.102). Catalysed by FMN hydrolase / 5-amino-6-(5-phospho-D-ribitylamino)uracil phosphatase: O2T12_01175.
Dimethylallyl phosphate + Reduced FMN => Prenylated FMNH2. Dimethylallyl phosphate + Reduced FMN <=> Prenylated FMNH2 + Orthophosphate (R11225, EC 2.5.1.129). Catalysed by flavin prenyltransferase: O2T12_06345.
Dimethylallyl diphosphate => Dimethylallyl phosphate. Dimethylallyl diphosphate + H2O <=> Dimethylallyl phosphate + Orthophosphate (R12896, EC 3.6.1.-). Catalysed by ADP-ribose diphosphatase: O2T12_00300.
Prenol => Dimethylallyl phosphate. Prenol + ATP <=> Dimethylallyl phosphate + ADP (R12897, EC 2.7.1.-). Catalysed by hydroxyethylthiazole kinase: thiM (O2T12_16545).

Modules complete in this genome
Riboflavin biosynthesis, plants and bacteria, GTP => riboflavin/FMN/FAD (M00125)
